One subsystem of bsubtilis (hollowjellyfish0405/GEM-Analysis-gapseq-AlphaGEM-Zebrafish), a genome-scale metabolic model of an organism or community that the file does not name: 31 reactions and 18 genes.

1. Succinyl-CoA:acetyl-CoA C-acyltransferase, EC 2.3.1.9, 2.3.1.16
   CoA + 3-Oxoadipyl-CoA → Acetyl-CoA + Succinyl-CoA  (cytosol)
   Genes: (sp_O32177_O32177 and sp_P45855_P45855) or sp_O07618_O07618

2. acetyl-CoA:propanoyl-CoA 2-C-acetyltransferase, EC 2.3.1.9, 2.3.1.16
   Acetyl-CoA + Propionyl-CoA ⇌ CoA + 2-Methylacetoacetyl-CoA  (cytosol)
   Genes: (sp_O32177_O32177 and sp_P45855_P45855) or sp_O07618_O07618

3. (2S,3S)-3-hydroxy-2-methylbutanoyl-CoA:NAD+ oxidoreductase, EC 1.1.1.178
   NAD + 2-methyl-3-hydroxy-butyryl-CoA ⇌ H+ + NADH + 2-Methylacetoacetyl-CoA  (cytosol)

4. 3-hydroxy-2-methylbutyryl-CoA-dehydrogenase, EC 1.1.1.178
   NAD + 3-Hydroxy-2-methyl-butyryl-CoA ⇌ 2 H+ + NADH + 2-Methylacetoacetyl-CoA  (cytosol)

5. butanoyl-CoA:acetyl-CoA C-butanoyltransferase, EC 2.3.1.9, 2.3.1.16
   Acetyl-CoA + Butyryl-CoA ⇌ CoA + 3-Oxohexanoyl-CoA  (cytosol)
   Genes: (sp_O32177_O32177 and sp_P45855_P45855) or sp_O07618_O07618

6. Octanoyl-CoA:acetyl-CoA C-acyltransferase, EC 2.3.1.9, 2.3.1.16
   Acetyl-CoA + Octanoyl-CoA ⇌ CoA + 3-Oxodecanoyl-CoA  (cytosol)
   Genes: (sp_O32177_O32177 and sp_P45855_P45855) or sp_O07618_O07618

7. myristoyl-CoA:acetylCoA C-myristoyltransferase, EC 2.3.1.9, 2.3.1.16
   Acetyl-CoA + Myristoyl-CoA ⇌ CoA + 3-Oxopalmitoyl-CoA  (cytosol)
   Genes: (sp_O32177_O32177 and sp_P45855_P45855) or sp_O07618_O07618

8. Decanoyl-CoA:acetyl-CoA C-acyltransferase, EC 2.3.1.9, 2.3.1.16
   Acetyl-CoA + Decanoyl-CoA ⇌ CoA + 3-Oxododecanoyl-CoA  (cytosol)
   Genes: (sp_O32177_O32177 and sp_P45855_P45855) or sp_O07618_O07618

9. Hexanoyl-CoA:acetyl-CoA C-acyltransferase, EC 2.3.1.9, 2.3.1.16
   Acetyl-CoA + Hexanoyl-CoA ⇌ CoA + 3-Oxooctanoyl-CoA  (cytosol)
   Genes: (sp_O32177_O32177 and sp_P45855_P45855) or sp_O07618_O07618

10. rxn03796, EC 2.3.1.9, 2.3.1.16
   CoA + Benzoyl acetyl-CoA ⇌ H+ + Acetyl-CoA + Benzoyl-CoA  (cytosol)
   Genes: (sp_O32177_O32177 and sp_P45855_P45855) or sp_O07618_O07618

11. Acyl-CoA:acetyl-CoA C-acyltransferase, EC 2.3.1.9, 2.3.1.16
   Acetyl-CoA + Acyl-CoA ⇌ CoA + 3-Oxoacyl-CoA  (cytosol)
   Genes: (sp_O32177_O32177 and sp_P45855_P45855) or sp_O07618_O07618

12. Lauroyl-CoA:acetyl-CoA C-acyltransferase, EC 2.3.1.9, 2.3.1.16
   Acetyl-CoA + Lauroyl-CoA ⇌ CoA + 3-Oxotetradecanoyl-CoA  (cytosol)
   Genes: (sp_O32177_O32177 and sp_P45855_P45855) or sp_O07618_O07618

13. rxn07681, EC 2.3.1.9, 2.3.1.16
   Acetyl-CoA + OPC6-CoA ⇌ CoA + 3-Oxo-OPC8-CoA  (cytosol)
   Genes: (sp_O32177_O32177 and sp_P45855_P45855) or sp_O07618_O07618

14. rxn07685, EC 2.3.1.9, 2.3.1.16
   Acetyl-CoA + OPC4-CoA ⇌ CoA + 3-Oxo-OPC6-CoA  (cytosol)
   Genes: (sp_O32177_O32177 and sp_P45855_P45855) or sp_O07618_O07618

15. rxn07689, EC 2.3.1.9, 2.3.1.16
   Acetyl-CoA + (+)-7-Isojasmonic acid CoA ⇌ CoA + 3-Oxo-OPC4-CoA  (cytosol)
   Genes: (sp_O32177_O32177 and sp_P45855_P45855) or sp_O07618_O07618

16. rxn07727, EC 2.3.1.9, 2.3.1.16
   Acetyl-CoA + (4Z,7Z,10Z,13Z,16Z,19Z)-Docosahexaenoyl-CoA ⇌ CoA + (6Z,9Z,12Z,15Z,18Z,21Z)-3-Oxotetracosahexa-6,9,12,15,18,21-enoyl-CoA  (cytosol)
   Genes: (sp_O32177_O32177 and sp_P45855_P45855) or sp_O07618_O07618

17. rxn07743, EC 2.3.1.9, 2.3.1.16
   Acetyl-CoA + (4Z,7Z,10Z,13Z,16Z)-Docosapentaenoyl-CoA ⇌ CoA + (6Z,9Z,12Z,15Z,18Z)-3-Oxotetracosapenta-6,9,12,15,18-enoyl-CoA  (cytosol)
   Genes: (sp_O32177_O32177 and sp_P45855_P45855) or sp_O07618_O07618

18. 7-methyl-3-oxo-6-octenoyl-CoA:acetyl-CoA C-acyltransferase, EC 2.3.1.9, 2.3.1.16
   CoA + 7-Methyl-3-oxo-6-octenoyl-CoA ⇌ Acetyl-CoA + 5-Methylhex-4-enoyl-CoA  (cytosol)
   Genes: (sp_O32177_O32177 and sp_P45855_P45855) or sp_O07618_O07618

19. 3-methylcrotonyl-CoA:acetyl-CoA C-acyltransferase, EC 2.3.1.9, 2.3.1.16
   CoA + 5-Methyl-3-oxo-4-hexenoyl-CoA ⇌ H+ + Acetyl-CoA + Dimethylacryloyl-CoA  (cytosol)
   Genes: (sp_O32177_O32177 and sp_P45855_P45855) or sp_O07618_O07618

20. L-Leucine:2-oxoglutarate aminotransferase, EC 2.6.1.42
   2-Oxoglutarate + L-Leucine ⇌ L-Glutamate + 4MOP  (cytosol)
   Genes: sp_O31461_O31461 or sp_P39576_P39576

21. L-Valine:2-oxoglutarate aminotransferase, EC 2.6.1.42
   2-Oxoglutarate + L-Valine ⇌ L-Glutamate + 3-Methyl-2-oxobutanoate  (cytosol)
   Genes: sp_O31461_O31461 or sp_P39576_P39576

22. L-Isoleucine:2-oxoglutarate aminotransferase, EC 2.6.1.42
   2-Oxoglutarate + L-Isoleucine ⇌ L-Glutamate + 3MOP  (cytosol)
   Genes: sp_O31461_O31461 or sp_P39576_P39576

23. (S)-3-methyl-2-oxopentanoate:NAD+ 2-oxidoreductase (CoA-methylbutanoylating), EC 1.2.1.25
   NAD + CoA + 3MOP → CO2 + NADH + 2-Methylbutyryl-CoA  (cytosol)
   Genes: (sp_O34324_O34324 or sp_P21880_P21880 or sp_P54533_P54533) and (sp_O34591_O34591 or sp_P21882_P21882 or sp_P37941_P37941) and (sp_P21881_P21881 or sp_P37940_P37940)

24. 3-methyl-2-oxobutanoate:NAD+ oxidoreductase (CoA-mehtylpropanoylating), EC 1.2.1.25
   NAD + CoA + 3-Methyl-2-oxobutanoate → CO2 + NADH + Isobutyryl-CoA  (cytosol)
   Genes: (sp_O34324_O34324 or sp_P21880_P21880 or sp_P54533_P54533) and (sp_O34591_O34591 or sp_P21882_P21882 or sp_P37941_P37941) and (sp_P21881_P21881 or sp_P37940_P37940)

25. 4-methyl-2-oxopentanoate:NAD+ oxidoreductase (CoA-mehtylpropanoylating), EC 1.2.1.25
   NAD + CoA + 4MOP → CO2 + NADH + Isovaleryl-CoA  (cytosol)
   Genes: (sp_O34324_O34324 or sp_P21880_P21880 or sp_P54533_P54533) and (sp_O34591_O34591 or sp_P21882_P21882 or sp_P37941_P37941) and (sp_P21881_P21881 or sp_P37940_P37940)

26. (S)-3-Hydroxybutanoyl-CoA hydro-lyase, EC 4.2.1.55
   (S)-3-Hydroxybutyryl-CoA ⇌ H2O + Crotonyl-CoA  (cytosol)
   Genes: sp_O07533_O07533 or sp_O34893_O34893

27. (3R)-3-Hydroxybutanoyl-CoA hydro-lyase, EC 4.2.1.55
   (R)-3-Hydroxybutanoyl-CoA ⇌ H2O + Crotonyl-CoA  (cytosol)
   Genes: sp_O07533_O07533 or sp_O34893_O34893

28. rxn03874, EC 4.2.1.55
   H2O + H+ + Crotonyl-CoA ⇌ 3-Hydroxybutanoyl-CoA  (cytosol)
   Genes: sp_O07533_O07533 or sp_O34893_O34893

29. 2-methyl-branched-chain-acyl-CoA:NAD+ 2-oxidoreductase, EC 1.3.8.5, 1.3.1.52
   H+ + NADH + Tiglyl-CoA → NAD + 2-Methylbutyryl-CoA  (cytosol)
   Genes: sp_O34421_O34421 or sp_P45857_P45857 or sp_P45867_P45867

30. acetyl-CoA C-acyltransferase, putative / 3-ketoacyl-CoA thiolase, putative, EC 2.3.1.9, 2.3.1.16
   CoA + 3alpha,7alpha-Dihydroxy-5beta-24-oxocholestanoyl-CoA → Propionyl-CoA + Chenodeoxyglycocholoyl-CoA  (cytosol)
   Genes: (sp_O32177_O32177 and sp_P45855_P45855) or sp_O07618_O07618

31. 3-ketoacyl-CoA thiolase, EC 2.3.1.9, 2.3.1.16
   CoA + 3-Oxostearoyl-CoA → H+ + Acetyl-CoA + Palmitoyl-CoA  (cytosol)
   Genes: (sp_O32177_O32177 and sp_P45855_P45855) or sp_O07618_O07618

Subsystem: L-isoleucine degradation I